# Degradation of aromatic compounds - Xylocopilactobacillus apicola
KEGG pathway xap01220
Organism: Xylocopilactobacillus apicola (Prokaryotes > Bacteria > Bacilli > Xylocopilactobacillus)
Derived from the reference map by orthology, which does not show that the pathway is active here.
Class: Pathway map

## Reactions
- 2-Hydroxymuconate <=> gamma-Oxalocrotonate (R03966, EC 5.3.2.6). Catalysed by 4-oxalocrotonate tautomerase: XA3_10590.
- Acetaldehyde => Acetyl-CoA. Acetaldehyde + CoA + NAD+ <=> Acetyl-CoA + NADH + H+ (R00228, EC 1.2.1.10). Catalysed by acetaldehyde dehydrogenase / alcohol dehydrogenase: XA3_11210.
- 2-Hydroxy-5-methyl-cis,cis-muconate <=> 2-Oxo-5-methyl-cis-muconate (R05389, EC 5.3.2.6). Catalysed by 4-oxalocrotonate tautomerase: XA3_10590.
- 2-Carboxy-2,5-dihydro-5-oxofuran-2-acetate => 2-Oxo-2,3-dihydrofuran-5-acetate. 2-Carboxy-2,5-dihydro-5-oxofuran-2-acetate <=> 2-Oxo-2,3-dihydrofuran-5-acetate + CO2 (R03470, EC 4.1.1.44). Catalysed by 4-carboxymuconolactone decarboxylase: pcaC (XA3_05050), XA3_13530, XA3_17890.
- 1-Hydroxymethylnaphthalene => 1-Naphthaldehyde. 1-Hydroxymethylnaphthalene + NAD+ <=> 1-Naphthaldehyde + NADH + H+ (R06917, EC 1.1.1.1). Catalysed by acetaldehyde dehydrogenase / alcohol dehydrogenase: XA3_11210.
- (2-Naphthyl)methanol => 2-Naphthaldehyde. (2-Naphthyl)methanol + NAD+ <=> 2-Naphthaldehyde + NADH + H+ (R06927, EC 1.1.1.1). Catalysed by acetaldehyde dehydrogenase / alcohol dehydrogenase: XA3_11210.
